KBase model GCF_000225465.1: D-Glutamine and D-glutamate metabolism
Organism: Buchnera aphidicola str. Ua (Uroleucon ambrosiae)
3 reactions and 3 genes.
The model file names no subsystems; reactions are grouped by the subsystem or pathway that their identifiers have in BiGG, VMH, KEGG or MetaCyc, so a group may be only a fragment of its pathway.

1. UDP-N-acetylmuramate:L-alanine ligase (ADP-forming), EC 6.3.2.8
   ATP + L-Alanine + UDP-MurNAc => ADP + Phosphate + H+ + UDP-N-acetylmuramoyl-L-alanine  (cytosol)
   Genes: BUAMB_RS00995
   KEGG R03193

2. UDP-N-acetylmuramoyl-L-alanine:D-glutamate ligase(ADP-forming), EC 6.3.2.9
   ATP + D-Glutamate + UDP-N-acetylmuramoyl-L-alanine => ADP + Phosphate + H+ + UDP-N-acetylmuramoyl-L-alanyl-D-glutamate  (cytosol)
   Genes: BUAMB_RS01010
   KEGG R02783

3. glutamate racemase, EC 5.1.1.3
   L-Glutamate <=> D-Glutamate  (cytosol)
   Genes: BUAMB_RS02635
   KEGG R00260